A KEGG organism pathway
Organism: Euhalothece natronophila (Prokaryotes > Bacteria > Cyanobacteriota > Euhalothece)
Derived from the reference map by orthology, which does not show that the pathway is active here.
Only part of this genome's gene assignments is listed here.

Reactions:
* Acetaldehyde => Acetyl-CoA. Acetaldehyde + CoA + NAD+ <=> Acetyl-CoA + NADH + H+ (R00228, EC 1.2.1.10). Catalysed by acetaldehyde dehydrogenase / alcohol dehydrogenase: adhE (FRE64_01315).
* Phenol => 4-Hydroxybenzoate. 4-Hydroxybenzoate <=> Phenol + CO2 (R01238, EC 4.1.1.61). Catalysed by flavin prenyltransferase: FRE64_12345.
* 1-Hydroxymethylnaphthalene => 1-Naphthaldehyde. 1-Hydroxymethylnaphthalene + NAD+ <=> 1-Naphthaldehyde + NADH + H+ (R06917, EC 1.1.1.1). Catalysed by S-(hydroxymethyl)glutathione dehydrogenase / alcohol dehydrogenase: FRE64_00375; acetaldehyde dehydrogenase / alcohol dehydrogenase: adhE; alcohol dehydrogenase, propanol-preferring: adhP (FRE64_09590).
* (2-Naphthyl)methanol => 2-Naphthaldehyde. (2-Naphthyl)methanol + NAD+ <=> 2-Naphthaldehyde + NADH + H+ (R06927, EC 1.1.1.1). Catalysed by S-(hydroxymethyl)glutathione dehydrogenase / alcohol dehydrogenase: FRE64_00375; acetaldehyde dehydrogenase / alcohol dehydrogenase: adhE; alcohol dehydrogenase, propanol-preferring: adhP.

Name of this pathway: Degradation of aromatic compounds - Euhalothece natronophila
KEGG pathway enn01220
Class: Pathway map

Microorganisms are known to be capable of degrading diverse chemical substances including man-made chemicals in the environment that are mostly aromatic compounds. This diagram illustrates combination patterns of reaction modules for biodegradation of aromatic compounds, consisting of three main types of ring dihydroxylation modules, followed by meta- or ortho-cleavage modules, together with an optional preprocessing module for converting methyl group to carboxyl group on the aromatic ring.
